A KEGG organism pathway
Organism: Aeromonas hydrophila pc104A (Prokaryotes > Bacteria > other Gammaproteobacteria > Aeromonas)
Derived from the reference map by orthology, which does not show that the pathway is active here.

[Reaction sequence 1]
1. Pyruvate + Thiamin diphosphate => 2-(alpha-Hydroxyethyl)thiamine diphosphate. Pyruvate + Thiamin diphosphate <=> 2-(alpha-Hydroxyethyl)thiamine diphosphate + CO2 (R00014, EC 1.2.4.1). Catalysed by pyruvate dehydrogenase E1 component: aceE (V429_21375).
2. 2-(alpha-Hydroxyethyl)thiamine diphosphate + Enzyme N6-(lipoyl)lysine <=> [Dihydrolipoyllysine-residue acetyltransferase] S-acetyldihydrolipoyllysine + Thiamin diphosphate (R03270, EC 1.2.4.1). Catalysed by pyruvate dehydrogenase E1 component: aceE.
3. [Dihydrolipoyllysine-residue acetyltransferase] S-acetyldihydrolipoyllysine => Acetyl-CoA + Enzyme N6-(dihydrolipoyl)lysine. Acetyl-CoA + Enzyme N6-(dihydrolipoyl)lysine <=> CoA + [Dihydrolipoyllysine-residue acetyltransferase] S-acetyldihydrolipoyllysine (R02569, EC 2.3.1.12). Catalysed by pyruvate dehydrogenase E2 component (dihydrolipoyllysine-residue acetyltransferase): aceF (V429_21370).
* Alternative to steps 1-3: Pyruvate => Acetyl-CoA. Pyruvate + CoA + NAD+ <=> Acetyl-CoA + CO2 + NADH + H+ (R00209, EC 1.2.1.104). Catalysed by pyruvate dehydrogenase E1 component: aceE; dihydrolipoyl dehydrogenase: V429_21365; pyruvate dehydrogenase E2 component (dihydrolipoyllysine-residue acetyltransferase): aceF. Alternatively: 2 Reduced ferredoxin + Acetyl-CoA + CO2 + 2 H+ <=> 2 Oxidized ferredoxin + Pyruvate + CoA (R01196, EC 1.2.7.1). Catalysed by pyruvate-ferredoxin/flavodoxin oxidoreductase: V429_08550, V429_17710. Alternatively: Pyruvate + CoA + Oxidized flavodoxin <=> Acetyl-CoA + CO2 + Reduced flavodoxin (R10866, EC 1.2.8.1). Catalysed by pyruvate-ferredoxin/flavodoxin oxidoreductase: V429_08550, V429_17710.
4. Enzyme N6-(dihydrolipoyl)lysine <=> Enzyme N6-(lipoyl)lysine. Enzyme N6-(dihydrolipoyl)lysine + NAD+ <=> Enzyme N6-(lipoyl)lysine + NADH + H+ (R07618, EC 1.8.1.4). Catalysed by dihydrolipoyl dehydrogenase: V429_21365.

[Reaction sequence 2]
1. Octanoyl-[acp] => [Lipoyl-carrier protein E2]-N6-octanoyl-L-lysine. Octanoyl-[acp] + Lipoyl-carrier protein E2 <=> [Lipoyl-carrier protein E2]-N6-octanoyl-L-lysine + Acyl-carrier protein (R12427, EC 2.3.1.181). Catalysed by lipoyl(octanoyl) transferase: V429_18140.
2. [Lipoyl-carrier protein E2]-N6-octanoyl-L-lysine => Enzyme N6-(dihydrolipoyl)lysine. [Lipoyl-carrier protein E2]-N6-octanoyl-L-lysine + [Fe-S] cluster scaffold protein carrying a [4Fe-4S]2+ cluster + 2 S-Adenosyl-L-methionine + 2 Reduced [2Fe-2S] ferredoxin + 8 H+ <=> Enzyme N6-(dihydrolipoyl)lysine + [Fe-S] cluster scaffold protein + 2 Hydrogen sulfide + 4 Fe2+ + 2 L-Methionine + 2 5'-Deoxyadenosine + 2 Oxidized [2Fe-2S] ferredoxin (R12423, EC 2.8.1.8). Catalysed by lipoyl synthase: V429_18150.
3. From the substrate of step 1: Octanoyl-[acp] => [Glycine cleavage system H]-N6-octanoyl-L-lysine. Octanoyl-[acp] + Glycine cleavage system H <=> [Glycine cleavage system H]-N6-octanoyl-L-lysine + Acyl-carrier protein (R12428, EC 2.3.1.181). Catalysed by lipoyl(octanoyl) transferase: V429_18140.
4. [Glycine cleavage system H]-N6-octanoyl-L-lysine => Dihydrolipoylprotein. [Glycine cleavage system H]-N6-octanoyl-L-lysine + [Fe-S] cluster scaffold protein carrying a [4Fe-4S]2+ cluster + 2 S-Adenosyl-L-methionine + 2 Reduced [2Fe-2S] ferredoxin + 8 H+ <=> Dihydrolipoylprotein + [Fe-S] cluster scaffold protein + 2 Hydrogen sulfide + 4 Fe2+ + 2 L-Methionine + 2 5'-Deoxyadenosine + 2 Oxidized [2Fe-2S] ferredoxin (R12424, EC 2.8.1.8). Catalysed by lipoyl synthase: V429_18150.

[Reaction sequence 3]
1. Glycine + Lipoylprotein <=> [Protein]-S8-aminomethyldihydrolipoyllysine + CO2 (R03425, EC 1.4.4.2). Catalysed by glycine cleavage system P protein (glycine dehydrogenase): V429_09790.
2. [Protein]-S8-aminomethyldihydrolipoyllysine + Tetrahydrofolate <=> Dihydrolipoylprotein + 5,10-Methylenetetrahydrofolate + Ammonia (R04125, EC 2.1.2.10). Catalysed by glycine cleavage system T protein (aminomethyltransferase): gcvT (V429_09780).
3. Dihydrolipoylprotein <=> Lipoylprotein. Dihydrolipoylprotein + NAD+ <=> Lipoylprotein + NADH + H+ (R03815, EC 1.8.1.4). Catalysed by dihydrolipoyl dehydrogenase: V429_21365.
4. From the substrate of step 2: Glycine + Tetrahydrofolate => Ammonia + 5,10-Methylenetetrahydrofolate. Glycine + Tetrahydrofolate + NAD+ <=> 5,10-Methylenetetrahydrofolate + Ammonia + CO2 + NADH + H+ (R01221, EC 1.4.1.27). Catalysed by glycine cleavage system P protein (glycine dehydrogenase): V429_09790; dihydrolipoyl dehydrogenase: V429_21365; glycine cleavage system T protein (aminomethyltransferase): gcvT; glycine cleavage system H protein: V429_09785.

[Further reactions]
* Links Enzyme N6-(dihydrolipoyl)lysine + 2-Methylpropanoyl-CoA and [Dihydrolipoyllysine-residue (2-methylpropanoyl)transferase] S-(2-methylpropanoyl)dihydrolipoyllysine. 2-Methylpropanoyl-CoA + Enzyme N6-(dihydrolipoyl)lysine <=> CoA + [Dihydrolipoyllysine-residue (2-methylpropanoyl)transferase] S-(2-methylpropanoyl)dihydrolipoyllysine (R02662, EC 2.3.1.168). Catalysed by 2-oxoisovalerate dehydrogenase E2 component (dihydrolipoyl transacylase): V429_15980.
* Links Enzyme N6-(dihydrolipoyl)lysine + (S)-2-Methylbutanoyl-CoA and [Dihydrolipoyllysine-residue (2-methylpropanoyl)transferase] S-(2-methylbutanoyl)dihydrolipoyllysine. (S)-2-Methylbutanoyl-CoA + Enzyme N6-(dihydrolipoyl)lysine <=> CoA + [Dihydrolipoyllysine-residue (2-methylpropanoyl)transferase] S-(2-methylbutanoyl)dihydrolipoyllysine (R03174, EC 2.3.1.168). Catalysed by 2-oxoisovalerate dehydrogenase E2 component (dihydrolipoyl transacylase): V429_15980.
* Links Enzyme N6-(dihydrolipoyl)lysine + 3-Methylbutanoyl-CoA and [Dihydrolipoyllysine-residue (2-methylpropanoyl)transferase] S-(3-methylbutanoyl)dihydrolipoyllysine. 3-Methylbutanoyl-CoA + Enzyme N6-(dihydrolipoyl)lysine <=> CoA + [Dihydrolipoyllysine-residue (2-methylpropanoyl)transferase] S-(3-methylbutanoyl)dihydrolipoyllysine (R04097, EC 2.3.1.168). Catalysed by 2-oxoisovalerate dehydrogenase E2 component (dihydrolipoyl transacylase): V429_15980.
* 2-Oxoglutarate + Thiamin diphosphate => 3-Carboxy-1-hydroxypropyl-ThPP. 2-Oxoglutarate + Thiamin diphosphate <=> 3-Carboxy-1-hydroxypropyl-ThPP + CO2 (R00621, EC 1.2.4.2). Catalysed by 2-oxoglutarate dehydrogenase E1 component: V429_10715.
* 3-Carboxy-1-hydroxypropyl-ThPP + Enzyme N6-(lipoyl)lysine <=> [Dihydrolipoyllysine-residue succinyltransferase] S-succinyldihydrolipoyllysine + Thiamin diphosphate (R03316, EC 1.2.4.2). Catalysed by 2-oxoglutarate dehydrogenase E1 component: V429_10715.
* Links Thiamin diphosphate + 3-Methyl-2-oxobutanoic acid and 2-Methyl-1-hydroxypropyl-ThPP. 3-Methyl-2-oxobutanoic acid + Thiamin diphosphate <=> 2-Methyl-1-hydroxypropyl-ThPP + CO2 (R07599, EC 1.2.4.4). Catalysed by 2-oxoisovalerate dehydrogenase E1 component subunit alpha: V429_15990; 2-oxoisovalerate dehydrogenase E1 component subunit beta: V429_15985.
* Links 2-Methyl-1-hydroxypropyl-ThPP + Enzyme N6-(lipoyl)lysine and Thiamin diphosphate + [Dihydrolipoyllysine-residue (2-methylpropanoyl)transferase] S-(2-methylpropanoyl)dihydrolipoyllysine. 2-Methyl-1-hydroxypropyl-ThPP + Enzyme N6-(lipoyl)lysine <=> [Dihydrolipoyllysine-residue (2-methylpropanoyl)transferase] S-(2-methylpropanoyl)dihydrolipoyllysine + Thiamin diphosphate (R07600, EC 1.2.4.4). Catalysed by 2-oxoisovalerate dehydrogenase E1 component subunit alpha: V429_15990; 2-oxoisovalerate dehydrogenase E1 component subunit beta: V429_15985.
* Links Thiamin diphosphate + 4-Methyl-2-oxopentanoate and 3-Methyl-1-hydroxybutyl-ThPP. 4-Methyl-2-oxopentanoate + Thiamin diphosphate <=> 3-Methyl-1-hydroxybutyl-ThPP + CO2 (R07601, EC 1.2.4.4). Catalysed by 2-oxoisovalerate dehydrogenase E1 component subunit alpha: V429_15990; 2-oxoisovalerate dehydrogenase E1 component subunit beta: V429_15985.
* Links 3-Methyl-1-hydroxybutyl-ThPP + Enzyme N6-(lipoyl)lysine and Thiamin diphosphate + [Dihydrolipoyllysine-residue (2-methylpropanoyl)transferase] S-(3-methylbutanoyl)dihydrolipoyllysine. 3-Methyl-1-hydroxybutyl-ThPP + Enzyme N6-(lipoyl)lysine <=> [Dihydrolipoyllysine-residue (2-methylpropanoyl)transferase] S-(3-methylbutanoyl)dihydrolipoyllysine + Thiamin diphosphate (R07602, EC 1.2.4.4). Catalysed by 2-oxoisovalerate dehydrogenase E1 component subunit alpha: V429_15990; 2-oxoisovalerate dehydrogenase E1 component subunit beta: V429_15985.
* Links Thiamin diphosphate + (S)-3-Methyl-2-oxopentanoic acid and 2-Methyl-1-hydroxybutyl-ThPP. (S)-3-Methyl-2-oxopentanoic acid + Thiamin diphosphate <=> 2-Methyl-1-hydroxybutyl-ThPP + CO2 (R07603, EC 1.2.4.4). Catalysed by 2-oxoisovalerate dehydrogenase E1 component subunit alpha: V429_15990; 2-oxoisovalerate dehydrogenase E1 component subunit beta: V429_15985.
* Links 2-Methyl-1-hydroxybutyl-ThPP + Enzyme N6-(lipoyl)lysine and Thiamin diphosphate + [Dihydrolipoyllysine-residue (2-methylpropanoyl)transferase] S-(2-methylbutanoyl)dihydrolipoyllysine. 2-Methyl-1-hydroxybutyl-ThPP + Enzyme N6-(lipoyl)lysine <=> [Dihydrolipoyllysine-residue (2-methylpropanoyl)transferase] S-(2-methylbutanoyl)dihydrolipoyllysine + Thiamin diphosphate (R07604, EC 1.2.4.4). Catalysed by 2-oxoisovalerate dehydrogenase E1 component subunit alpha: V429_15990; 2-oxoisovalerate dehydrogenase E1 component subunit beta: V429_15985.
* [Dihydrolipoyllysine-residue succinyltransferase] S-glutaryldihydrolipoyllysine => Enzyme N6-(dihydrolipoyl)lysine + Glutaryl-CoA. Glutaryl-CoA + Enzyme N6-(dihydrolipoyl)lysine <=> CoA + [Dihydrolipoyllysine-residue succinyltransferase] S-glutaryldihydrolipoyllysine (R02571, EC 2.3.1.61). Catalysed by 2-oxoglutarate dehydrogenase E2 component (dihydrolipoamide succinyltransferase): V429_10720.
* [Dihydrolipoyllysine-residue succinyltransferase] S-succinyldihydrolipoyllysine => Succinyl-CoA + Enzyme N6-(dihydrolipoyl)lysine. Succinyl-CoA + Enzyme N6-(dihydrolipoyl)lysine <=> CoA + [Dihydrolipoyllysine-residue succinyltransferase] S-succinyldihydrolipoyllysine (R02570, EC 2.3.1.61). Catalysed by 2-oxoglutarate dehydrogenase E2 component (dihydrolipoamide succinyltransferase): V429_10720.
* (R)-Lipoate => Lipoyl-AMP. ATP + (R)-Lipoate <=> Diphosphate + Lipoyl-AMP (R07770, EC 6.3.1.20). Catalysed by lipoate---protein ligase: lplA (V429_16590).
* Octanoic acid => [Lipoyl-carrier protein E2]-N6-octanoyl-L-lysine. ATP + Octanoic acid + Lipoyl-carrier protein E2 <=> [Lipoyl-carrier protein E2]-N6-octanoyl-L-lysine + AMP + Diphosphate (R12429, EC 6.3.1.20). Catalysed by lipoate---protein ligase: lplA.
* (R)-Lipoate => Lipoylprotein. ATP + (R)-Lipoate + Glycine cleavage system H <=> Lipoylprotein + AMP + Diphosphate (R12433, EC 6.3.1.20). Catalysed by lipoate---protein ligase: lplA.
* Dihydrolipoate => Dihydrolipoyl-AMP. ATP + Dihydrolipoate <=> Dihydrolipoyl-AMP + Diphosphate (R12434). Catalysed by lipoate---protein ligase: lplA.
* (R)-Lipoate => Enzyme N6-(lipoyl)lysine. ATP + (R)-Lipoate + Lipoyl-carrier protein E2 <=> Enzyme N6-(lipoyl)lysine + AMP + Diphosphate (R12449, EC 6.3.1.20). Catalysed by lipoate---protein ligase: lplA.

This pathway is Lipoic acid metabolism - Aeromonas hydrophila pc104A.
KEGG pathway ahp00785
Class: Metabolism > Metabolism of cofactors and vitamins

[Modules complete in this genome]
* Glycine cleavage system (M00621)
* Pyruvate oxidation, pyruvate => acetyl-CoA (M00307)
* Lipoic acid biosynthesis, plants and bacteria, octanoyl-ACP => dihydrolipoyl-E2/H (M00881)
